A KEGG organism pathway
Organism: Legionella pneumophila subsp. pneumophila Lorraine (serogroup 1) (Prokaryotes > Bacteria > other Gammaproteobacteria > Legionella)
Genes are placed on KEGG's reference pathway by orthology. The organism may not use every step.

Reaction sequence 1:
(1) D-Glucose 1-phosphate => dTDP-glucose. dTTP + D-Glucose 1-phosphate <=> Diphosphate + dTDP-glucose (R02328, EC 2.7.7.24). Catalysed by glucose-1-phosphate thymidylyltransferase: rmlA (LPO_0841).
(2) dTDP-glucose => dTDP-4-oxo-6-deoxy-D-glucose. dTDP-glucose <=> dTDP-4-oxo-6-deoxy-D-glucose + H2O (R06513, EC 4.2.1.46). Catalysed by dTDP-glucose 4,6-dehydratase: rmlB (LPO_0839).
(3) dTDP-4-oxo-6-deoxy-D-glucose <=> dTDP-4-dehydro-beta-L-rhamnose (R06514, EC 5.1.3.13). Catalysed by dTDP-4-dehydrorhamnose 3,5-epimerase: rmlC (LPO_0837).
(4) dTDP-4-dehydro-beta-L-rhamnose => dTDP-L-rhamnose. dTDP-L-rhamnose + NADP+ <=> dTDP-4-dehydro-beta-L-rhamnose + NADPH + H+ (R02777, EC 1.1.1.133). Catalysed by dTDP-4-dehydrorhamnose reductase: rmlD (LPO_0838).

Further reactions:
* D-Glucose 1-phosphate <=> D-Glucose 6-phosphate (R08639, EC 5.4.2.2). Catalysed by phosphomannomutase / phosphoglucomutase: algC (LPO_2675).
* 1D-myo-Inositol 3-phosphate => myo-Inositol. 1D-myo-Inositol 3-phosphate + H2O <=> myo-Inositol + Orthophosphate (R01187, EC 3.1.3.25). Catalysed by myo-inositol-1(or 4)-monophosphatase: suhB (LPO_1793).
* myo-Inositol => 2,4,6/3,5-Pentahydroxycyclohexanone. myo-Inositol + NAD+ <=> 2,4,6/3,5-Pentahydroxycyclohexanone + NADH + H+ (R01183, EC 1.1.1.18). Catalysed by myo-inositol 2-dehydrogenase / D-chiro-inositol 1-dehydrogenase: iolG (LPO_1688).
* D-Glucose => D-Glucose 6-phosphate. ATP + D-Glucose <=> ADP + D-Glucose 6-phosphate (R00299, EC 2.7.1.2). Catalysed by glucokinase: glk (LPO_0479).

The pathway described above: Streptomycin biosynthesis - Legionella pneumophila subsp. pneumophila Lorraine (serogroup 1)
KEGG pathway lpo00521
Class: Metabolism > Biosynthesis of other secondary metabolites

Modules complete in this genome:
* dTDP-L-Rha biosynthesis, Glc-1P => dTDP-L-Rha (M00793)
